AGORA2 Enterococcus faecium C309: Cholesterol metabolism
Organism: Enterococcus faecium C309
5 reactions and 5 genes.

- Dimethylallyl diphosphate + Isopentenyl diphosphate -> Geranyl diphosphate + Diphosphate in the cytosol. Dimethylallyltranstransferase (EC 2.5.1.1), encoded by Y51_RS0114775 and unknown genes.
- Geranyl diphosphate + Isopentenyl diphosphate -> Farnesyl diphosphate + Diphosphate in the cytosol. Geranyltranstransferase (EC 2.5.1.10), encoded by (Y51_RS0114775 and unknown genes or Y51_RS0114775.
- Farnesyl diphosphate + Isopentenyl diphosphate -> 2-trans,6-trans,10-trans-geranylgeranyl diphosphate(3-) + Diphosphate in the cytosol. Farnesyltranstransferase (EC 2.5.1.29), encoded by Y51_RS0101700 or Y51_RS0101695.
- Farnesyl diphosphate + Isopentenyl diphosphate -> Diphosphate + trans,trans,cis-Geranylgeranyl diphosphate in the cytosol. Farnesyltranstransferase (Trans, Trans, Cis-Geranylgeranyl Diphosphate-Generating) (EC 2.5.1.-), encoded by Y51_RS0101270.
- H+ + NADH + O2 + squalene -> (S)-2,3-epoxysqualene + H2O + NAD+ in the cytosol. Squalene epoxidase (nad[c]), encoded by WP_002295401.1.

Genes: Y51_RS0114775, Y51_RS0101700, Y51_RS0101695, Y51_RS0101270, WP_002295401.1